A KEGG organism pathway
Organism: Leucobacter triazinivorans (Prokaryotes > Bacteria > Actinomycetota > Leucobacter) (part 2 of 2)
Genes are placed on KEGG's reference pathway by orthology. The organism may not use every step.

## Further reactions
  L-Glutamate <=> 4-Aminobutanoate. L-Glutamate <=> 4-Aminobutanoate + CO2 (R00261, EC 4.1.1.15). Catalysed by glutamate decarboxylase: EVS81_10230.
  4-Aminobutanoate <=> Succinate semialdehyde. 4-Aminobutanoate + 2-Oxoglutarate <=> Succinate semialdehyde + L-Glutamate (R01648, EC 2.6.1.19). Catalysed by 4-aminobutyrate aminotransferase / (S)-3-amino-2-methylpropionate transaminase / 5-aminovalerate transaminase: EVS81_13155, gabT.
  L-Glutamate <=> L-Glutamyl-tRNA(Glu). tRNA(Glu) + L-Glutamate + ATP <=> L-Glutamyl-tRNA(Glu) + Diphosphate + AMP (R05578, EC 6.1.1.17). Catalysed by glutamyl-tRNA synthetase: EVS81_14505, EVS81_15055.
  L-Glutamyl-tRNA(Glu) <=> (S)-4-Amino-5-oxopentanoate. L-Glutamyl-tRNA(Glu) + NADPH + H+ <=> (S)-4-Amino-5-oxopentanoate + tRNA(Glu) + NADP+ (R04109, EC 1.2.1.70). Catalysed by glutamyl-tRNA reductase: EVS81_06825.
  (S)-4-Amino-5-oxopentanoate <=> 5-Aminolevulinate. 5-Aminolevulinate <=> (S)-4-Amino-5-oxopentanoate (R02272, EC 5.4.3.8). Catalysed by glutamate-1-semialdehyde 2,1-aminomutase: EVS81_02665, EVS81_06800, EVS81_11990.
  5-Aminolevulinate <=> Porphobilinogen. 2 5-Aminolevulinate <=> Porphobilinogen + 2 H2O (R00036, EC 4.2.1.24). Catalysed by porphobilinogen synthase: hemB (EVS81_06805).
  Porphobilinogen <=> Hydroxymethylbilane. 4 Porphobilinogen + H2O <=> Hydroxymethylbilane + 4 Ammonia (R00084, EC 2.5.1.61). Catalysed by hydroxymethylbilane synthase: hemC (EVS81_06810).
  Hydroxymethylbilane <=> Uroporphyrinogen III. Hydroxymethylbilane <=> Uroporphyrinogen III + H2O (R03165, EC 4.2.1.75). Catalysed by uroporphyrinogen-III synthase: EVS81_08085.
  Isocitrate <=> Glyoxylate. Isocitrate <=> Succinate + Glyoxylate (R00479, EC 4.1.3.1). Catalysed by isocitrate/methylisocitrate lyase: EVS81_12230.
  3-Phospho-D-glycerate <=> 3-Phosphonooxypyruvate. 3-Phospho-D-glycerate + NAD+ <=> 3-Phosphonooxypyruvate + NADH + H+ (R01513, EC 1.1.1.95). Catalysed by D-3-phosphoglycerate dehydrogenase / 2-oxoglutarate reductase: EVS81_02825, EVS81_09290, EVS81_09790.
  D-Fructose 6-phosphate <=> D-Fructose 1,6-bisphosphate. Diphosphate + D-Fructose 6-phosphate <=> Orthophosphate + D-Fructose 1,6-bisphosphate (R00764, EC 2.7.1.90). Catalysed by ATP-dependent phosphofructokinase / diphosphate-dependent phosphofructokinase: EVS81_11810.
  D-Ribose 5-phosphate <=> 5-Phospho-alpha-D-ribose 1-diphosphate. ATP + D-Ribose 5-phosphate <=> AMP + 5-Phospho-alpha-D-ribose 1-diphosphate (R01049, EC 2.7.6.1). Catalysed by ribose-phosphate pyrophosphokinase: EVS81_13510.
  L-Serine <=> O-Acetyl-L-serine. L-Serine + Acetyl-CoA <=> O-Acetyl-L-serine + CoA (R00586, EC 2.3.1.30). Catalysed by serine O-acetyltransferase: cysE (EVS81_13075).
  Hydrogen sulfide + O-Acetyl-L-serine <=> Acetate + L-Cysteine. O-Acetyl-L-serine + Hydrogen sulfide <=> L-Cysteine + Acetate (R00897, EC 2.5.1.47). Catalysed by cysteine synthase: cysK (EVS81_13080).
  L-Serine <=> 5,10-Methylenetetrahydromethanopterin. L-Serine + 5,6,7,8-Tetrahydromethanopterin <=> 5,10-Methylenetetrahydromethanopterin + Glycine + H2O (R09099, EC 2.1.2.1). Catalysed by glycine hydroxymethyltransferase: EVS81_07355.
  2-Phospho-D-glycerate <=> 3-Phospho-D-glycerate (R01518, EC 5.4.2.11). Catalysed by 2,3-bisphosphoglycerate-dependent phosphoglycerate mutase: EVS81_12445.
  alpha-D-Glucose 6-phosphate <=> beta-D-Fructose 6-phosphate (R02740, EC 5.3.1.9). Catalysed by glucose-6-phosphate isomerase: EVS81_00905.
  Phenol <=> Catechol. Phenol + Oxygen + NADPH + H+ <=> Catechol + NADP+ + H2O (R00815, EC 1.14.13.7). Catalysed by phenol 2-monooxygenase (NADPH): EVS81_13865.
  2,3-Dihydroxytoluene <=> 2-Hydroxy-6-keto-2,4-heptadienoate. 2,3-Dihydroxytoluene + Oxygen <=> 2-Hydroxy-6-keto-2,4-heptadienoate (R04089, EC 1.13.11.2). Catalysed by catechol 2,3-dioxygenase: EVS81_04205, EVS81_05830.
  6-Oxo-1,4,5,6-tetrahydronicotinate <=> 2-Formylglutarate. 6-Oxo-1,4,5,6-tetrahydronicotinate + 2 H2O <=> 2-Formylglutarate + Ammonia (R07984, EC 3.5.2.18). Catalysed by enamidase: EVS81_03855.
  Formaldehyde <=> Formate. Formaldehyde + NAD+ + H2O <=> Formate + NADH + H+ (R00604, EC 1.2.1.46). Catalysed by glutathione-independent formaldehyde dehydrogenase: fdhA (EVS81_11285).
  S-(Hydroxymethyl)glutathione <=> S-Formylglutathione. S-(Hydroxymethyl)glutathione + NAD+ <=> S-Formylglutathione + NADH + H+ (R06983, EC 1.1.1.284). Catalysed by S-(hydroxymethyl)glutathione dehydrogenase / alcohol dehydrogenase: EVS81_04465, EVS81_04900, EVS81_05875, EVS81_06515, EVS81_09625, EVS81_13970.
  Formaldehyde <=> 5,10-Methylenetetrahydromethanopterin. 5,6,7,8-Tetrahydromethanopterin + Formaldehyde <=> 5,10-Methylenetetrahydromethanopterin + H2O (R08058, EC 4.2.1.147). Catalysed by 5,6,7,8-tetrahydromethanopterin hydro-lyase: fae (EVS81_09120).
  3-Cresol <=> 2,3-Dihydroxytoluene. 3-Cresol + Oxygen + NADPH + H+ <=> 2,3-Dihydroxytoluene + NADP+ + H2O (R03566, EC 1.14.13.7). Catalysed by phenol 2-monooxygenase (NADPH): EVS81_13865.
  4-Cresol <=> 4-Hydroxybenzaldehyde. 4-Cresol + 4 Oxidized azurin + H2O <=> 4-Hydroxybenzaldehyde + 4 Reduced azurin + 4 H+ (R02675, EC 1.17.9.1). Catalysed by 4-cresol dehydrogenase (hydroxylating) flavoprotein subunit: EVS81_09570, EVS81_09590.
  Coenzyme F420 <=> Reduced coenzyme F420. Coenzyme F420 + Hydrogen <=> Reduced coenzyme F420 (R03025, EC 1.12.98.1). Catalysed by coenzyme F420 hydrogenase subunit beta: EVS81_09935.
  L-Aspartate 4-semialdehyde <=> (2S,4S)-4-Hydroxy-2,3,4,5-tetrahydrodipicolinate. L-Aspartate 4-semialdehyde + Pyruvate <=> (2S,4S)-4-Hydroxy-2,3,4,5-tetrahydrodipicolinate + H2O (R10147, EC 4.3.3.7). Catalysed by 4-hydroxy-tetrahydrodipicolinate synthase: EVS81_02775.
  2-Oxohept-3-enedioate <=> 2,4-Dihydroxyhept-2-enedioate. 2-Oxohept-3-enedioate + H2O <=> 2,4-Dihydroxyhept-2-enedioate (R04132, EC 4.2.1.-). Catalysed by 2-oxo-hept-3-ene-1,7-dioate hydratase: EVS81_13575.
  3-Oxopimeloyl-CoA <=> Glutaryl-CoA. 3-Oxopimeloyl-CoA + CoA <=> Glutaryl-CoA + Acetyl-CoA (R05586, EC 2.3.1.16). Catalysed by acetyl-CoA acyltransferase: EVS81_00585.
  (S)-Allantoin <=> Allantoate. (S)-Allantoin + H2O <=> Allantoate (R02425, EC 3.5.2.5). Catalysed by allantoinase: EVS81_15570.
  Ammonia <=> L-Glutamine. ATP + L-Glutamate + Ammonia <=> ADP + Orthophosphate + L-Glutamine (R00253, EC 6.3.1.2). Catalysed by glutamine synthetase: glnA (EVS81_00470), glnA (EVS81_00480), EVS81_03510, EVS81_04960, EVS81_12030.
  (S)-Ureidoglycine <=> (S)-Ureidoglycolate. (S)-Ureidoglycine + H2O <=> (S)-Ureidoglycolate + Ammonia (R05554, EC 3.5.3.26). Catalysed by (S)-ureidoglycine aminohydrolase: EVS81_15580.
  Acrylic acid <=> Acrylamide. Acrylic acid + Ammonia <=> Acrylamide + H2O (R05551, EC 3.5.1.4). Catalysed by amidase: EVS81_09355, EVS81_11030, EVS81_13490.
  O-Succinyl-L-homoserine + Hydrogen sulfide <=> L-Homocysteine + Succinate (R01288, EC 2.5.1.48). Catalysed by cystathionine gamma-synthase: EVS81_00930.
  Thiosulfate <=> Sulfite. Thiosulfate + Cyanide ion <=> Sulfite + Thiocyanate (R01931, EC 2.8.1.1). Catalysed by thiosulfate/3-mercaptopyruvate sulfurtransferase: EVS81_02490; thiosulfate sulfurtransferase: EVS81_01385, EVS81_12225.
  Parapyruvate <=> Pyruvate. Parapyruvate <=> 2 Pyruvate (R00008, EC 4.1.3.17). Catalysed by 4-hydroxy-4-methyl-2-oxoglutarate aldolase: EVS81_06990.
  D-Glucose 1-phosphate <=> UDP-glucose. UTP + D-Glucose 1-phosphate <=> Diphosphate + UDP-glucose (R00289, EC 2.7.7.9). Catalysed by UTP--glucose-1-phosphate uridylyltransferase: galU (EVS81_12300).
  UDP-glucose <=> UDP-glucuronate. UDP-glucose + H2O + 2 NAD+ <=> UDP-glucuronate + 2 NADH + 2 H+ (R00286, EC 1.1.1.22). Catalysed by UDPglucose 6-dehydrogenase: EVS81_07200.
  4-Carboxy-4-hydroxy-2-oxoadipate <=> Pyruvate + Oxaloacetate. 4-Carboxy-4-hydroxy-2-oxoadipate <=> Oxaloacetate + Pyruvate (R00350, EC 4.1.3.17). Catalysed by 4-hydroxy-4-methyl-2-oxoglutarate aldolase: EVS81_06990.
  O-Phospho-L-serine <=> L-Serine. O-Phospho-L-serine + H2O <=> L-Serine + Orthophosphate (R00582, EC 3.1.3.3). Catalysed by phosphoserine phosphatase: serB (EVS81_01025).
  Ethanol <=> Acetaldehyde. Ethanol + NAD+ <=> Acetaldehyde + NADH + H+ (R00754, EC 1.1.1.1). Catalysed by S-(hydroxymethyl)glutathione dehydrogenase / alcohol dehydrogenase: EVS81_04465, EVS81_04900, EVS81_05875, EVS81_06515, EVS81_09625, EVS81_13970; alcohol dehydrogenase, propanol-preferring: EVS81_07705.
  D-Fructose 1-phosphate <=> Glycerone phosphate. D-Fructose 1-phosphate <=> Glycerone phosphate + D-Glyceraldehyde (R02568, EC 4.1.2.13). Catalysed by fructose-bisphosphate aldolase, class II: fbaA.
  beta-D-Glucose <=> beta-D-Glucose 6-phosphate. ATP + beta-D-Glucose <=> ADP + beta-D-Glucose 6-phosphate (R01600, EC 2.7.1.2). Catalysed by glucokinase: EVS81_07160.
  beta-D-Glucose <=> beta-D-Glucose 6-phosphate. Polyphosphate + beta-D-Glucose <=> Polyphosphate + beta-D-Glucose 6-phosphate (R02187, EC 2.7.1.63). Catalysed by polyphosphate glucokinase: EVS81_10115.
  alpha-D-Glucose <=> alpha-D-Glucose 6-phosphate. ATP + alpha-D-Glucose <=> ADP + alpha-D-Glucose 6-phosphate (R01786, EC 2.7.1.2). Catalysed by glucokinase: EVS81_07160.
  alpha-D-Glucose <=> alpha-D-Glucose 6-phosphate. Polyphosphate + alpha-D-Glucose <=> Polyphosphate + alpha-D-Glucose 6-phosphate (R02189, EC 2.7.1.63). Catalysed by polyphosphate glucokinase: EVS81_10115.
  D-Glucose 1-phosphate <=> alpha-D-Glucose 6-phosphate (R00959, EC 5.4.2.2). Catalysed by phosphoglucomutase: EVS81_11050.
  Butanal <=> Butanoyl-CoA. Butanal + CoA + NAD+ <=> Butanoyl-CoA + NADH + H+ (R01172, EC 1.2.1.10). Catalysed by acetaldehyde dehydrogenase: EVS81_03265.
  myo-Inositol <=> 2,4,6/3,5-Pentahydroxycyclohexanone. myo-Inositol + NAD+ <=> 2,4,6/3,5-Pentahydroxycyclohexanone + NADH + H+ (R01183, EC 1.1.1.18). Catalysed by myo-inositol 2-dehydrogenase / D-chiro-inositol 1-dehydrogenase: EVS81_09220, iolG (EVS81_09260).
  2,4,6/3,5-Pentahydroxycyclohexanone <=> 3D-3,5/4-Trihydroxycyclohexane-1,2-dione. 2,4,6/3,5-Pentahydroxycyclohexanone <=> 3D-3,5/4-Trihydroxycyclohexane-1,2-dione + H2O (R02782, EC 4.2.1.44). Catalysed by inosose dehydratase: EVS81_09215, EVS81_09330.
  3D-3,5/4-Trihydroxycyclohexane-1,2-dione <=> 5-Deoxy-D-glucuronate. 3D-3,5/4-Trihydroxycyclohexane-1,2-dione + H2O <=> 5-Deoxy-D-glucuronate (R08603, EC 3.7.1.22). Catalysed by 3D-(3,5/4)-trihydroxycyclohexane-1,2-dione acylhydrolase (decyclizing): EVS81_01800, iolD (EVS81_09210), iolD (EVS81_09280).
  5-Deoxy-D-glucuronate <=> 2-Deoxy-5-keto-D-gluconic acid (R08503, EC 5.3.1.30). Catalysed by 5-deoxy-glucuronate isomerase: iolB (EVS81_09205).
  2-Deoxy-5-keto-D-gluconic acid <=> 2-Deoxy-5-keto-D-gluconic acid 6-phosphate. 2-Deoxy-5-keto-D-gluconic acid + ATP <=> 2-Deoxy-5-keto-D-gluconic acid 6-phosphate + ADP (R05661, EC 2.7.1.92). Catalysed by 5-dehydro-2-deoxygluconokinase: iolC (EVS81_09190).
  L-Homoserine <=> O-Phospho-L-homoserine. ATP + L-Homoserine <=> ADP + O-Phospho-L-homoserine (R01771, EC 2.7.1.39). Catalysed by homoserine kinase: EVS81_04445.
  O-Phospho-L-homoserine <=> L-Threonine. O-Phospho-L-homoserine + H2O <=> L-Threonine + Orthophosphate (R01466, EC 4.2.3.1). Catalysed by threonine synthase: EVS81_09430, EVS81_14415.
  L-Threonine <=> Glycine. L-Threonine <=> Glycine + Acetaldehyde (R00751, EC 4.1.2.48). Catalysed by threonine aldolase: EVS81_08050.
  L-Homoserine <=> L-Aspartate 4-semialdehyde. L-Homoserine + NAD+ <=> L-Aspartate 4-semialdehyde + NADH + H+ (R01773, EC 1.1.1.3). Catalysed by homoserine dehydrogenase: EVS81_04450.
  L-Homoserine <=> L-Aspartate 4-semialdehyde. L-Homoserine + NADP+ <=> L-Aspartate 4-semialdehyde + NADPH + H+ (R01775, EC 1.1.1.3). Catalysed by homoserine dehydrogenase: EVS81_04450.
  L-Homoserine <=> O-Succinyl-L-homoserine. Succinyl-CoA + L-Homoserine <=> CoA + O-Succinyl-L-homoserine (R01777, EC 2.3.1.46). Catalysed by homoserine O-acetyltransferase/O-succinyltransferase: EVS81_03410.
  3-Hydroxy-9,10-secoandrosta-1,3,5(10)-triene-9,17-dione <=> 3,4-Dihydroxy-9,10-secoandrosta-1,3,5(10)-triene-9,17-dione. 3-Hydroxy-9,10-secoandrosta-1,3,5(10)-triene-9,17-dione + Reduced FMN + Oxygen <=> 3,4-Dihydroxy-9,10-secoandrosta-1,3,5(10)-triene-9,17-dione + FMN + H2O (R09819, EC 1.14.14.12). Catalysed by 3-hydroxy-9,10-secoandrosta-1,3,5(10)-triene-9,17-dione monooxygenase: EVS81_09485.
  L-Rhamnose <=> L-Rhamnulose (R02437, EC 5.3.1.14). Catalysed by L-rhamnose isomerase / sugar isomerase: rhaI (EVS81_09805).
  L-Rhamnulose <=> L-Rhamnulose 1-phosphate. ATP + L-Rhamnulose <=> ADP + L-Rhamnulose 1-phosphate (R03014, EC 2.7.1.5). Catalysed by rhamnulokinase: EVS81_09800.
  N-Succinyl-LL-2,6-diaminoheptanedioate <=> LL-2,6-Diaminoheptanedioate. N-Succinyl-LL-2,6-diaminoheptanedioate + H2O <=> Succinate + LL-2,6-Diaminoheptanedioate (R02734, EC 3.5.1.18). Catalysed by succinyl-diaminopimelate desuccinylase: EVS81_02390.
  LL-2,6-Diaminoheptanedioate <=> meso-2,6-Diaminoheptanedioate (R02735, EC 5.1.1.7). Catalysed by diaminopimelate epimerase: EVS81_02705.
  meso-2,6-Diaminoheptanedioate <=> L-Lysine. meso-2,6-Diaminoheptanedioate <=> L-Lysine + CO2 (R00451, EC 4.1.1.20). Catalysed by diaminopimelate decarboxylase: lysA (EVS81_04455), lysA (EVS81_07675), lysA (EVS81_10450).
  N-(6-Aminohexanoyl)-6-aminohexanoate <=> 6-Aminohexanoate. N-(6-Aminohexanoyl)-6-aminohexanoate + H2O <=> 2 6-Aminohexanoate (R00059, EC 3.5.1.46). Catalysed by 6-aminohexanoate-oligomer exohydrolase: EVS81_02965.
  2-Carboxy-2,5-dihydro-5-oxofuran-2-acetate <=> 2-Oxo-2,3-dihydrofuran-5-acetate. 2-Carboxy-2,5-dihydro-5-oxofuran-2-acetate <=> 2-Oxo-2,3-dihydrofuran-5-acetate + CO2 (R03470, EC 4.1.1.44). Catalysed by 4-carboxymuconolactone decarboxylase: EVS81_09555, EVS81_10745, EVS81_15135.
  D-Allose 6-phosphate <=> D-Allulose 6-phosphate (R09030, EC 5.3.1.6). Catalysed by ribose 5-phosphate isomerase B: EVS81_01250.
  7-Methyl-3-oxo-6-octenoyl-CoA <=> 5-Methylhex-4-enoyl-CoA + Acetyl-CoA. 7-Methyl-3-oxo-6-octenoyl-CoA + CoA <=> 5-Methylhex-4-enoyl-CoA + Acetyl-CoA (R08091, EC 2.3.1.16). Catalysed by acetyl-CoA acyltransferase: EVS81_00585.
  (2E)-5-Methylhexa-2,4-dienoyl-CoA <=> 3-Hydroxy-5-methylhex-4-enoyl-CoA. (2E)-5-Methylhexa-2,4-dienoyl-CoA + H2O <=> 3-Hydroxy-5-methylhex-4-enoyl-CoA (R08093, EC 4.2.1.17). Catalysed by enoyl-CoA hydratase: EVS81_02445.
  5-Methyl-3-oxo-4-hexenoyl-CoA <=> 3-Methylcrotonyl-CoA. 5-Methyl-3-oxo-4-hexenoyl-CoA + CoA <=> 3-Methylcrotonyl-CoA + Acetyl-CoA (R08095, EC 2.3.1.16). Catalysed by acetyl-CoA acyltransferase: EVS81_00585.
  O-Phospho-L-serine <=> 3-Phosphonooxypyruvate. O-Phospho-L-serine + 2-Oxoglutarate <=> 3-Phosphonooxypyruvate + L-Glutamate (R04173, EC 2.6.1.52). Catalysed by phosphoserine aminotransferase: EVS81_12165.
  2,3,4,5-Tetrahydrodipicolinate <=> (2S,4S)-4-Hydroxy-2,3,4,5-tetrahydrodipicolinate. 2,3,4,5-Tetrahydrodipicolinate + NAD+ + H2O <=> (2S,4S)-4-Hydroxy-2,3,4,5-tetrahydrodipicolinate + NADH + H+ (R04198, EC 1.17.1.8). Catalysed by 4-hydroxy-tetrahydrodipicolinate reductase: EVS81_02805.
  2,3,4,5-Tetrahydrodipicolinate <=> (2S,4S)-4-Hydroxy-2,3,4,5-tetrahydrodipicolinate. 2,3,4,5-Tetrahydrodipicolinate + NADP+ + H2O <=> (2S,4S)-4-Hydroxy-2,3,4,5-tetrahydrodipicolinate + NADPH + H+ (R04199, EC 1.17.1.8). Catalysed by 4-hydroxy-tetrahydrodipicolinate reductase: EVS81_02805.
  2,3,4,5-Tetrahydrodipicolinate <=> N-Succinyl-2-L-amino-6-oxoheptanedioate. Succinyl-CoA + 2,3,4,5-Tetrahydrodipicolinate + H2O <=> CoA + N-Succinyl-2-L-amino-6-oxoheptanedioate (R04365, EC 2.3.1.117). Catalysed by 2,3,4,5-tetrahydropyridine-2,6-dicarboxylate N-succinyltransferase: dapD (EVS81_02395).
  N-Succinyl-LL-2,6-diaminoheptanedioate <=> N-Succinyl-2-L-amino-6-oxoheptanedioate. N-Succinyl-LL-2,6-diaminoheptanedioate + 2-Oxoglutarate <=> N-Succinyl-2-L-amino-6-oxoheptanedioate + L-Glutamate (R04475, EC 2.6.1.17). Catalysed by N-succinyldiaminopimelate aminotransferase: dapC (EVS81_10495).
  3-Sulfocatechol <=> 2-Hydroxymuconate. 3-Sulfocatechol + Oxygen + H2O <=> 2-Hydroxymuconate + Sulfite (R07795, EC 1.13.11.2). Catalysed by catechol 2,3-dioxygenase: EVS81_04205, EVS81_05830.
  Chloroacetaldehyde <=> Chloroacetic acid. Chloroacetaldehyde + NAD+ + H2O <=> Chloroacetic acid + NADH + H+ (R05286, EC 1.2.1.3). Catalysed by aldehyde dehydrogenase (NAD+): EVS81_11830.
  trans-3-Chloro-2-propene-1-ol <=> trans-3-Chloroallyl aldehyde. trans-3-Chloro-2-propene-1-ol + NAD+ <=> trans-3-Chloroallyl aldehyde + NADH + H+ (R05233, EC 1.1.1.1). Catalysed by S-(hydroxymethyl)glutathione dehydrogenase / alcohol dehydrogenase: EVS81_04465, EVS81_04900, EVS81_05875, EVS81_06515, EVS81_09625, EVS81_13970; alcohol dehydrogenase, propanol-preferring: EVS81_07705.
  trans-3-Chloroallyl aldehyde <=> trans-3-Chloroacrylic acid. trans-3-Chloroallyl aldehyde + H2O <=> trans-3-Chloroacrylic acid + 2 H+ (R05237, EC 1.2.1.3). Catalysed by aldehyde dehydrogenase (NAD+): EVS81_11830.
  cis-3-Chloro-2-propene-1-ol <=> cis-3-Chloroallyl aldehyde. cis-3-Chloro-2-propene-1-ol + NAD+ <=> cis-3-Chloroallyl aldehyde + NADH + H+ (R05234, EC 1.1.1.1). Catalysed by S-(hydroxymethyl)glutathione dehydrogenase / alcohol dehydrogenase: EVS81_04465, EVS81_04900, EVS81_05875, EVS81_06515, EVS81_09625, EVS81_13970; alcohol dehydrogenase, propanol-preferring: EVS81_07705.
  cis-3-Chloroallyl aldehyde <=> cis-3-Chloroacrylic acid. cis-3-Chloroallyl aldehyde + H2O <=> cis-3-Chloroacrylic acid + 2 H+ (R05238, EC 1.2.1.3). Catalysed by aldehyde dehydrogenase (NAD+): EVS81_11830.
  3-Vinylcatechol <=> 2-Hydroxy-6-oxoocta-2,4,7-trienoate. 3-Vinylcatechol + Oxygen <=> 2-Hydroxy-6-oxoocta-2,4,7-trienoate (R05404, EC 1.13.11.2). Catalysed by catechol 2,3-dioxygenase: EVS81_04205, EVS81_05830.
  Benzoylacetyl-CoA <=> Benzoyl-CoA. Benzoylacetyl-CoA + CoA <=> Benzoyl-CoA + Acetyl-CoA (R05506, EC 2.3.1.16). Catalysed by acetyl-CoA acyltransferase: EVS81_00585.
  Phenylpropanoate <=> cis-3-(Carboxy-ethyl)-3,5-cyclo-hexadiene-1,2-diol. Phenylpropanoate + Oxygen + NADH + H+ <=> cis-3-(Carboxy-ethyl)-3,5-cyclo-hexadiene-1,2-diol + NAD+ (R06782, EC 1.14.12.19). Catalysed by 3-phenylpropionate/trans-cinnamate dioxygenase ferredoxin component: EVS81_00955.
  4-Chlorocatechol <=> 5-Chloro-2-hydroxymuconic semialdehyde. 4-Chlorocatechol + Oxygen <=> 5-Chloro-2-hydroxymuconic semialdehyde (R05406, EC 1.13.11.2). Catalysed by catechol 2,3-dioxygenase: EVS81_04205, EVS81_05830.
  Hydroxyatrazine <=> N-Isopropylammelide. Hydroxyatrazine + H2O <=> N-Isopropylammelide + Ethylamine (R05559, EC 3.5.4.43). Catalysed by hydroxydechloroatrazine ethylaminohydrolase: EVS81_12845.
  N-Isopropylammelide <=> Cyanuric acid. N-Isopropylammelide + H2O <=> Cyanuric acid + Isopropylamine (R05560, EC 3.5.4.42). Catalysed by N-isopropylammelide isopropylaminohydrolase: EVS81_12860.
  2-Chloro-4-hydroxy-6-amino-1,3,5-triazine <=> Ammelide. 2-Chloro-4-hydroxy-6-amino-1,3,5-triazine + H2O <=> Ammelide + Hydrochloric acid (R06966, EC 3.5.4.43). Catalysed by hydroxydechloroatrazine ethylaminohydrolase: EVS81_12845.
  Ammelide <=> Cyanuric acid. Ammelide + H2O <=> Cyanuric acid + Ammonia (R06967, EC 3.5.4.42). Catalysed by N-isopropylammelide isopropylaminohydrolase: EVS81_12860.
  1-Hydroxymethylnaphthalene <=> 1-Naphthaldehyde. 1-Hydroxymethylnaphthalene + NAD+ <=> 1-Naphthaldehyde + NADH + H+ (R06917, EC 1.1.1.1). Catalysed by S-(hydroxymethyl)glutathione dehydrogenase / alcohol dehydrogenase: EVS81_04465, EVS81_04900, EVS81_05875, EVS81_06515, EVS81_09625, EVS81_13970; alcohol dehydrogenase, propanol-preferring: EVS81_07705.
  (2-Naphthyl)methanol <=> 2-Naphthaldehyde. (2-Naphthyl)methanol + NAD+ <=> 2-Naphthaldehyde + NADH + H+ (R06927, EC 1.1.1.1). Catalysed by S-(hydroxymethyl)glutathione dehydrogenase / alcohol dehydrogenase: EVS81_04465, EVS81_04900, EVS81_05875, EVS81_06515, EVS81_09625, EVS81_13970; alcohol dehydrogenase, propanol-preferring: EVS81_07705.
  2-Phenylacetamide <=> Phenylacetic acid. 2-Phenylacetamide + H2O <=> Phenylacetic acid + Ammonia (R02540, EC 3.5.1.4). Catalysed by amidase: EVS81_09355, EVS81_11030, EVS81_13490.
  Benzamide <=> Benzoate. Benzamide + H2O <=> Benzoate + Ammonia (R05590, EC 3.5.1.4). Catalysed by amidase: EVS81_09355, EVS81_11030, EVS81_13490.
  1D-chiro-Inositol <=> 1-Keto-D-chiro-inositol. 1D-chiro-Inositol + NAD+ <=> 1-Keto-D-chiro-inositol + NADH + H+ (R09951, EC 1.1.1.369). Catalysed by myo-inositol 2-dehydrogenase / D-chiro-inositol 1-dehydrogenase: EVS81_09220, iolG.
  Methanesulfonic acid <=> Sulfite. Methanesulfonic acid + Reduced FMN + Oxygen <=> FMN + Sulfite + H2O + Formaldehyde (R10206, EC 1.14.14.34, 1.14.14.5). Catalysed by FMN reductase: EVS81_09740, EVS81_11325.
  6-Aminohexanoate cyclic oligomer <=> [N-(6-Aminohexanoyl)]n. 6-Aminohexanoate cyclic oligomer + H2O <=> [N-(6-Aminohexanoyl)]n (R10978, EC 3.5.1.117). Catalysed by 6-aminohexanoate-oligomer endohydrolase: EVS81_05135.
  [N-(6-Aminohexanoyl)]n <=> N-(6-Aminohexanoyl)-6-aminohexanoate (R10979, EC 3.5.1.117, 3.5.1.46). Catalysed by 6-aminohexanoate-oligomer exohydrolase: EVS81_02965; 6-aminohexanoate-oligomer endohydrolase: EVS81_05135.
  2,4-Dimethylphenol <=> 4-Hydroxy-3-methylbenzaldehyde. 2,4-Dimethylphenol + 4 Oxidized azurin + H2O <=> 4-Hydroxy-3-methylbenzaldehyde + 4 Reduced azurin + 4 H+ (R11194, EC 1.17.9.1). Catalysed by 4-cresol dehydrogenase (hydroxylating) flavoprotein subunit: EVS81_09570, EVS81_09590.
  3,24-Dioxocholest-4-en-26-oyl-CoA <=> 3-Oxochol-4-en-24-oyl-CoA. 3,24-Dioxocholest-4-en-26-oyl-CoA + CoA <=> 3-Oxochol-4-en-24-oyl-CoA + Propanoyl-CoA (R13467, EC 2.3.1.16). Catalysed by acetyl-CoA acyltransferase: EVS81_00585.
  3,22-Dioxochol-4-en-24-oyl-CoA <=> 3-Oxopregnene-20-carboxyl-CoA. 3,22-Dioxochol-4-en-24-oyl-CoA + CoA <=> 3-Oxopregnene-20-carboxyl-CoA + Acetyl-CoA (R13471, EC 2.3.1.16). Catalysed by acetyl-CoA acyltransferase: EVS81_00585.
  3-[(3aS,4S,5R,7aS)-5-Hydroxy-7a-methyl-1-oxooctahydro-1H-inden-4-yl]-3-oxopropanoyl-CoA <=> (3aS,4S,5R,7aS)-5-Hydroxy-7a-methyl-1-oxooctahydro-1H-indene-4-carboxyl-CoA + Acetyl-CoA. 3-[(3aS,4S,5R,7aS)-5-Hydroxy-7a-methyl-1-oxooctahydro-1H-inden-4-yl]-3-oxopropanoyl-CoA + CoA <=> (3aS,4S,5R,7aS)-5-Hydroxy-7a-methyl-1-oxooctahydro-1H-indene-4-carboxyl-CoA + Acetyl-CoA (R13479, EC 2.3.1.16). Catalysed by acetyl-CoA acyltransferase: EVS81_00585.
  9-Carboxy-6-methyl-3,7-dioxononanoyl-CoA <=> 7-Carboxy-4-methyl-5-oxoheptanoyl-CoA. 9-Carboxy-6-methyl-3,7-dioxononanoyl-CoA + CoA <=> 7-Carboxy-4-methyl-5-oxoheptanoyl-CoA + Acetyl-CoA (R13483, EC 2.3.1.16). Catalysed by acetyl-CoA acyltransferase: EVS81_00585.
  Guanidine <=> Carboxyguanidine. ATP + Guanidine + HCO3- <=> ADP + Orthophosphate + Carboxyguanidine (R13626, EC 6.3.4.26). Catalysed by urea/guanidine carboxylase: EVS81_08325.

Name of this pathway: Microbial metabolism in diverse environments - Leucobacter triazinivorans
KEGG pathway ltr01120

## Modules complete in this genome
  Pentose phosphate pathway (Pentose phosphate cycle) (M00004)
  Pentose phosphate pathway, oxidative phase, glucose-6P => ribulose-5P (M00006)
  Pentose phosphate pathway, non-oxidative phase, fructose-6P => ribose-5P (M00007)
  Phosphate acetyltransferase-acetate kinase pathway, acetyl-CoA => acetate (M00579)
  Methylcitrate cycle (M00982)

## Related pathways
  Glycolysis / Gluconeogenesis; Citrate cycle (TCA cycle); Pentose phosphate pathway; Fructose and mannose metabolism; Ascorbate and aldarate metabolism; Purine metabolism; Glycine, serine and threonine metabolism; Lysine biosynthesis; Lysine degradation; Tyrosine metabolism; Phenylalanine metabolism; Benzoate degradation; Inositol phosphate metabolism; Pyruvate metabolism; Dioxin degradation; Xylene degradation; Toluene degradation; Chloroalkane and chloroalkene degradation; Naphthalene degradation; Aminobenzoate degradation; Glyoxylate and dicarboxylate metabolism; Styrene degradation; Methane metabolism; Carbon fixation by Calvin cycle; Other carbon fixation pathways; Vitamin B6 metabolism; Nicotinate and nicotinamide metabolism; Atrazine degradation; Pinene, camphor and geraniol degradation; Nitrogen metabolism; Sulfur metabolism; Caprolactam degradation
